One subsystem of AGORA 1.03 Bifidobacterium scardovii JCM 12489 = DSM 13734, a genome-scale metabolic model of Bifidobacterium scardovii JCM 12489 = DSM 13734: 24 reactions and 13 genes.

- chorismate + L-glutamine → 4-amino-4-deoxychorismate + L-glutamate(1-) in the cytosol. 4-amino-4-deoxychorismate synthase (EC 2.6.1.85), encoded by g.239975.CDS.291 or g.239975.CDS.1790.
- ATP + Dihydropteroate + L-glutamate(1-) → ADP + 7,8-Dihydrofolate + H+ + phosphate in the cytosol. dihydrofolate synthase (EC 6.3.2.12, 6.3.2.17), encoded by g.239975.CDS.1434 and g.239975.CDS.1434.
- 7,8-Dihydrofolate + NADP+ ⇌ Folate + NADPH in the cytosol. dihydrofolate reductase, encoded by g.239975.CDS.182.
- 7,8-Dihydrofolate + H+ + NADPH ⇌ NADP+ + 5,6,7,8-Tetrahydrofolate in the cytosol. Dihydrofolate Reductase (EC 1.5.1.3), encoded by g.239975.CDS.182.
- ATP + L-glutamate(1-) + 5,6,7,8-Tetrahydrofolate → ADP + H+ + phosphate + Tetrahydrofolyl-[Glu](2) in the cytosol. TetrahydrofolateL-glutamate gamma-ligase (ADP-forming) (EC 6.3.2.17), encoded by g.239975.CDS.1434 and g.239975.CDS.1434.
- ATP + Formate + 5,6,7,8-Tetrahydrofolate → 10-Formyltetrahydrofolate + ADP + phosphate in the cytosol. Formate-Tetrahydrofolate Ligase, encoded by g.239975.CDS.357.
- 10-Formyltetrahydrofolate + ATP + 4 L-glutamate(1-) → 10-formyltetrahydrofolate-[Glu](5) + ADP + 3 H2O + H+ + phosphate in the cytosol. Folylpolyglutamate Synthetase (10Fthf), encoded by g.239975.CDS.1434 and g.239975.CDS.1434.
- H2O + 5,10-Methenyltetrahydrofolate ⇌ 10-Formyltetrahydrofolate + H+ in the cytosol. Methenyltetrahydrofolate Cyclohydrolase (EC 1.5.1.15, 3.5.4.9), encoded by g.239975.CDS.357 or (g.239975.CDS.350 and g.239975.CDS.350).
- 5-Formiminotetrahydrofolate + L-glutamate(1-) ⇌ N-Formimidoyl-L-glutamate + H+ + 5,6,7,8-Tetrahydrofolate in the cytosol. Glutamate formiminotransferase (EC 2.1.2.5) @ Glutamate formyltransferase, encoded by g.239975.CDS.351.
- Glycine + NAD+ + 5,6,7,8-Tetrahydrofolate → CO2 + 5,10-Methylenetetrahydrofolate + NADH + Ammonium in the cytosol. Glycine Cleavage System (EC 1.4.4.2, 1.8.1.4, 2.1.2.10), no gene assigned.
- 5-Methyltetrahydrofolate + NADP+ ⇌ 2 H+ + 5,10-Methylenetetrahydrofolate + NADPH in the cytosol. methylenetetrahydrofolate reductase NADPH2, encoded by g.239975.CDS.1997.
- 5,10-Methylenetetrahydrofolate + NADP+ ⇌ 5,10-Methenyltetrahydrofolate + NADPH in the cytosol. Methylenetetrahydrofolate Dehydrogenase (NADP) (EC 1.5.1.5), encoded by g.239975.CDS.350 and g.239975.CDS.350.
- 5,10-Methylenetetrahydrofolate + NAD+ ⇌ 5,10-Methenyltetrahydrofolate + NADH in the cytosol. Methylenetetrahydrofolate Dehydrogenase (NAD) (EC 1.5.1.15), no gene assigned.
- 5-Methyltetrahydrofolate + NAD+ ⇌ 2 H+ + 5,10-Methylenetetrahydrofolate + NADH in the cytosol. 5-Methyltetrahydrofolate:NAD+ Oxidoreductase / Ec:1.5.1.20, encoded by g.239975.CDS.1997.
- 7,8-dihydroneopterin 3-triphosphate(4-) + 3 H2O → Dihydroneopterin + 2 H+ + 3 phosphate in the cytosol. alkaline phosphatase (Dihydroneopterin) (EC 3.1.3.1), encoded by g.239975.CDS.2181.
- meso-2,6-Diaminoheptanedioate + H2O + NADP+ ⇌ H+ + L-2-Amino-6-oxopimelate + NADPH + Ammonium in the cytosol. Meso-diaminopimelate D-dehydrogenase, no gene assigned.
- 2-Amino-4-hydroxy-6-hydroxymethyl-7,8-dihydropteridine + 4-Aminobenzoate → Dihydropteroate + H2O in the cytosol. dihydropteroate synthase, encoded by g.239975.CDS.2461.
- 5-formyltetrahydrofolate(2-) + ATP → ADP + 5,10-Methenyltetrahydrofolate + phosphate in the cytosol. 5-Formethyltetrahydrofolate Cyclo-Ligase (EC 6.3.3.2), encoded by g.239975.CDS.464.
- 2-Amino-4-hydroxy-6-hydroxymethyl-7,8-dihydropteridine + ATP → 2-Amino-4-hydroxy-6-hydroxymethyl-7,8-dihydropteridine diphosphate + AMP + H+ in the cytosol. 2-amino-4-hydroxy-6-hydroxymethyldihydropteridine diphosphokinase, encoded by g.239975.CDS.2038.
- 2-Amino-4-hydroxy-6-hydroxymethyl-7,8-dihydropteridine diphosphate + 4-Aminobenzoate → Dihydropteroate + Diphosphate in the cytosol. dihydropteroate synthase (EC 2.5.1.15), encoded by g.239975.CDS.2461.
- GTP + H2O → Formamidopyrimidine nucleoside triphosphate in the cytosol. GTP 7, 8-8, 9-Dihydrolase (EC 3.5.4.16), encoded by g.239975.CDS.2540.
- Formamidopyrimidine nucleoside triphosphate + H2O → 2,5-Diaminopyrimidine nucleoside triphosphate + Formate + H+ in the cytosol. Formamidopyrimidine Nucleoside Triphosphate 7, 8-8, 9-Dihydrolase (EC 3.5.4.16), encoded by g.239975.CDS.2540.
- 2,5-Diaminopyrimidine nucleoside triphosphate → 2,5-Diamino-6-(5-triphosphoryl-3,4-trihydroxy-2-oxopentyl)- amino-4-oxopyrimidine in the cytosol. GTP 7, 8-8, 9-Dihydrolase (EC 3.5.4.16), encoded by g.239975.CDS.2540.
- 7,8-dihydroneopterin 3-triphosphate(4-) + H2O → 2,5-Diamino-6-(5-triphosphoryl-3,4-trihydroxy-2-oxopentyl)- amino-4-oxopyrimidine in the cytosol. 2-Amino-4-Hydroxy-6- (Erythro-1, 2, 3-Trihydroxypropyl) Dihydropteridine Triphosphate 7, 8-8, 9-Dihydrolase (EC 3.5.4.16), encoded by g.239975.CDS.2540.

Subsystem: Folate metabolism